One subsystem of filtered-Reactions.tbl (DriesClose/Validation-PaRMMoSaHN), a genome-scale metabolic model of an organism or community that the file does not name: 18 reactions and 3 genes.

reaction | equation | compartment | EC | gene rule | PMID
ATP:2'-deoxy-5-hydroxymethylcytidine-5'-diphosphate phosphotransferase | ATP + 2'-Deoxy-5-hydroxymethylcytidine-5'-diphosphate <-> ADP + 2'-Deoxy-5-hydroxymethylcytidine-5'-triphosphate | cytosol | 2.7.4.6 | BCPNCO_15880 | -
ATP:UDP phosphotransferase | ATP + UDP <-> ADP + UTP | cytosol | 2.7.4.6 | BCPNCO_15880 | -
Anaerobic Uridine desoxribonucleotide-triphosphate reductase | H+ + UTP + Formate -> H2O + CO2 + dUTP | cytosol | 1.1.98.6 | BCPNCO_02640 | -
ATP:dUDP phosphotransferase | ATP + dUDP <-> ADP + dUTP | cytosol | 2.7.4.6 | BCPNCO_15880 | -
ATP:GDP phosphotransferase | ATP + GDP <-> ADP + GTP | cytosol | 2.7.4.6 | BCPNCO_15880 | -
ATP:nucleoside-diphosphate phosphotransferase | ATP + NDP <-> ADP + NTP | cytosol | 2.7.4.6 | BCPNCO_15880 | -
ATP:CDP phosphotransferase | ATP + CDP <-> ADP + CTP | cytosol | 2.7.4.6 | BCPNCO_15880 | -
Anaerobic Cytosine desoxribonucleotide-triphosphate reductase | H+ + Formate + CTP -> H2O + CO2 + dCTP | cytosol | 1.1.98.6 | BCPNCO_02640 | -
ATP:dCDP phosphotransferase | ATP + dCDP <-> ADP + dCTP | cytosol | 2.7.4.6 | BCPNCO_15880 | -
ATP:IDP phosphotransferase | ATP + IDP <-> ADP + ITP | cytosol | 2.7.4.6 | BCPNCO_15880 | -
ATP:dADP phosphotransferase | ATP + dADP <-> ADP + dATP | cytosol | 2.7.4.6 | BCPNCO_15880 | -
ATP:dGDP phosphotransferase | ATP + dGDP <-> ADP + dGTP | cytosol | 2.7.4.6 | BCPNCO_15880 | -
ATP:dTDP phosphotransferase | ATP + dTDP <-> ADP + TTP | cytosol | 2.7.4.6 | BCPNCO_15880 | -
5,10-Methylenetetrahydrofolate:dUMP C-methyltransferase | 5-10-Methylenetetrahydrofolate + dUMP -> Dihydrofolate + dTMP | cytosol | 2.1.1.45 | BCPNCO_15345 | -
TMDSf | 5-10-Methylenetetrahydrofolate + dUMP + FMNH2 <-> H+ + FMN + Tetrahydrofolate + dTMP | cytosol | 2.1.1.45 | BCPNCO_15345 | -
ATP:dIDP phosphotransferase | ATP + dIDP <-> ADP + dITP | cytosol | 2.7.4.6 | BCPNCO_15880 | -
Anaerobic Adenosine desoxribonucleotide-triphosphate reductase | H+ + ATP + Formate -> H2O + CO2 + dATP | cytosol | 1.1.98.6 | BCPNCO_02640 | -
Anaerobic Guanine desoxribonucleotide-triphosphate reductase | H+ + Formate + GTP -> H2O + CO2 + dGTP | cytosol | 1.1.98.6 | BCPNCO_02640 | -

Genes: BCPNCO_15880, BCPNCO_15345, BCPNCO_02640

Subsystem: pyrimidine deoxyribonucleotides de novo biosynthesis II